A KEGG organism pathway
Organism: Onychostoma macrolepis (Eukaryotes > Animals > Fishes > Cypriniformes) (part 3 of 14)
Projected from a reference pathway through KEGG orthologs, so not all of it need apply to this organism.

## Reaction sequence 14
7) Glycerone phosphate + D-Glyceraldehyde 3-phosphate <=> D-Fructose 1,6-bisphosphate. Reaction R01068 (aldocb, aldoaa, aldoab, aldob, aldoca), as in step 4 of reaction sequence 8.
8) D-Fructose 1,6-bisphosphate <=> D-Fructose 6-phosphate. D-Fructose 1,6-bisphosphate + H2O <=> D-Fructose 6-phosphate + Orthophosphate (R00762, EC 3.1.3.11). Catalysed by fructose-1,6-bisphosphatase I: fbp2 (131540607), fbp1a (131540609), fbp1b (131540911).

## Reaction sequence 15
1) (GlcNAc)3 (Man)5 (Asn)1 <=> (GlcNAc)3 (Man)3 (Asn)1. G00013 + 2 H2O <=> G00014 + 2 alpha-D-Mannose (R05984, EC 3.2.1.114). Catalysed by alpha-mannosidase II: man2a2 (131534202), man2a1 (131540636).
2) (GlcNAc)3 (Man)3 (Asn)1 <=> (GlcNAc)4 (Man)3 (Asn)1. UDP-N-acetyl-D-glucosamine + G00014 <=> UDP + G00015 (R05985, EC 2.4.1.143). Catalysed by alpha-1,6-mannosyl-glycoprotein beta-1,2-N-acetylglucosaminyltransferase: si:ch73-91k6.2 (131527027), mgat2 (131527564).
3) (GlcNAc)4 (Man)3 (Asn)1 <=> (GlcNAc)5 (Man)3 (Asn)1. UDP-N-acetyl-D-glucosamine + G00015 <=> UDP + G00019 (R05986, EC 2.4.1.144). Catalysed by beta-1,4-mannosyl-glycoprotein beta-1,4-N-acetylglucosaminyltransferase: mgat3a (131537680), mgat3b (131542218).
4) From the product of step 2: (GlcNAc)4 (Man)3 (Asn)1 <=> (GlcNAc)5 (Man)3 (Asn)1. UDP-N-acetyl-D-glucosamine + G00015 <=> UDP + G00020 (R05987, EC 2.4.1.145). Catalysed by alpha-1,3-mannosylglycoprotein beta-1,4-N-acetylglucosaminyltransferase A/B: mgat4a (131546779), mgat4b (131553475), zgc:154054 (131553720).
5) (GlcNAc)5 (Man)3 (Asn)1 <=> (GlcNAc)6 (Man)3 (Asn)1. UDP-N-acetyl-D-glucosamine + G00020 <=> UDP + G00021 (R05991, EC 2.4.1.155). Catalysed by alpha-1,3(6)-mannosylglycoprotein beta-1,6-N-acetyl-glucosaminyltransferase: mgat5 (131530321); mannosyl alpha-1,6-glycoprotein beta-1,6-N-acetyl-glucosaminyltransferase, isozyme B: 131533819.
6) (GlcNAc)6 (Man)3 (Asn)1 <=> (GlcNAc)7 (Man)3 (Asn)1. UDP-N-acetyl-D-glucosamine + G00021 <=> UDP + G00022 (R05992, EC 2.4.1.201). Catalysed by alpha-1,3-mannosylglycoprotein beta-1,4-N-acetylglucosaminyltransferase C: mgat4c (131524479), zgc:101663 (131532583).
7) From the product of step 2: (GlcNAc)4 (Man)3 (Asn)1 <=> Core fucose. GDP-L-fucose + G00015 <=> GDP + Core fucose (R05988, EC 2.4.1.68). Catalysed by glycoprotein 6-alpha-L-fucosyltransferase: fut8a (131523000), fut8b (131526835).
8) Core fucose <=> (Gal)2 (GlcNAc)4 (LFuc)1 (Man)3 (Asn)1. 2 UDP-D-galactose + Core fucose <=> 2 UDP + G00017 (R05989, EC 2.4.1.38). Catalysed by beta-1,4-galactosyltransferase 1: b4galt1 (131548760), b4galt1l (131553294); beta-1,4-galactosyltransferase 2: b4galt2 (131521286); beta-1,4-galactosyltransferase 3: si:dkey-199f5.8 (131521700), b4galt3 (131532058).
9) (Gal)2 (GlcNAc)4 (LFuc)1 (Man)3 (Asn)1 <=> DS 3. 2 CMP-N-acetylneuraminate + G00017 <=> 2 CMP + DS 3 (R05990, EC 2.4.3.1). Catalysed by beta-galactoside alpha-2,6-sialyltransferase (sialyltransferase 1): st6gal1 (131528296).

## Reaction sequence 16
1) AMP <=> IMP. AMP + H2O <=> IMP + Ammonia (R00181, EC 3.5.4.6). Catalysed by AMP deaminase: ampd3b (131524354), ampd2a (131530155), ampd3a (131544011), ampd2b (131545462), ampd1 (131545571).
2) IMP <=> Inosine. IMP + H2O <=> Inosine + Orthophosphate (R01126, EC 3.1.3.5). Catalysed by 5'-nucleotidase: nt5c1ab (131522748), nt5c1aa (131526412), nt5c1bb (131527043), 131534235, nt5c2b (131534786), nt5c2l1 (131548104), 131550583, 131552382, nt5c2a (131552454); 5'-nucleotidase: nt5e (131526740).
3) From the substrate of step 1: AMP <=> Adenosine. AMP + H2O <=> Adenosine + Orthophosphate (R00183, EC 3.1.3.5). Catalysed by 5'-nucleotidase: nt5c1ab, nt5c1aa, nt5c1bb, 131534235, nt5c2b, nt5c2l1, 131550583, 131552382, nt5c2a; 5'-nucleotidase: nt5e.
4) Adenosine <=> Inosine. Adenosine + H2O <=> Inosine + Ammonia (R01560, EC 3.5.4.4). Catalysed by adenosine deaminase: ada (131531836); purine-nucleoside/S-methyl-5'-thioadenosine phosphorylase / adenosine deaminase: lacc1; adenosine deaminase CECR1: ada2a (131534924), ada2b (131539072).
5) Inosine <=> Hypoxanthine. Inosine + Orthophosphate <=> Hypoxanthine + alpha-D-Ribose 1-phosphate (R01863, EC 2.4.2.1). Catalysed by purine-nucleoside phosphorylase: pnp4b (131521234), pnp5b (131522555), pnp6 (131524332), pnp5a (131544826), pnp4a (131549649); purine-nucleoside/S-methyl-5'-thioadenosine phosphorylase / adenosine deaminase: lacc1.
6) Hypoxanthine <=> Xanthine. Hypoxanthine + NAD+ + H2O <=> Xanthine + NADH + H+ (R01768, EC 1.17.1.4). Catalysed by xanthine dehydrogenase/oxidase: xdh (131523324). Alternatively: Hypoxanthine + Oxygen + H2O <=> Xanthine + Hydrogen peroxide (R01769, EC 1.17.3.2). Catalysed by xanthine dehydrogenase/oxidase: xdh.
7) Xanthine <=> Urate. Xanthine + NAD+ + H2O <=> Urate + NADH + H+ (R02103, EC 1.17.1.4). Catalysed by xanthine dehydrogenase/oxidase: xdh. Alternatively: Xanthine + H2O + Oxygen <=> Urate + Hydrogen peroxide (R02107, EC 1.17.3.2). Catalysed by xanthine dehydrogenase/oxidase: xdh.

## Reaction sequence 17
1) ADP <=> dADP. dADP + Thioredoxin disulfide + H2O <=> Thioredoxin + ADP (R02017, EC 1.17.4.1). Catalysed by ribonucleoside-diphosphate reductase subunit M1: rrm1 (131528694); ribonucleoside-diphosphate reductase subunit M2: rrm2b (131525744), 131527633.
2) dADP <=> dATP. ATP + dADP <=> ADP + dATP (R01137, EC 2.7.4.6). Catalysed by nucleoside-diphosphate kinase: 131526354, nme6 (131527700), nme3 (131536882), nme4 (131537494), nme7 (131542375), nme2a (131550951); adenylate/nucleoside-diphosphate kinase: ak9 (131526544).
3) New starting compound: GDP <=> dGDP. dGDP + Thioredoxin disulfide + H2O <=> GDP + Thioredoxin (R02019, EC 1.17.4.1). Catalysed by ribonucleoside-diphosphate reductase subunit M1: rrm1; ribonucleoside-diphosphate reductase subunit M2: rrm2b, 131527633.
4) dGDP <=> dGTP. ATP + dGDP <=> ADP + dGTP (R01857, EC 2.7.4.6). Catalysed by nucleoside-diphosphate kinase: 131526354, nme6, nme3, nme4, nme7, nme2a; adenylate/nucleoside-diphosphate kinase: ak9.
5) New starting compound: CDP <=> dCDP. dCDP + Thioredoxin disulfide + H2O <=> Thioredoxin + CDP (R02024, EC 1.17.4.1). Catalysed by ribonucleoside-diphosphate reductase subunit M1: rrm1; ribonucleoside-diphosphate reductase subunit M2: rrm2b, 131527633.
6) dCDP <=> dCTP. ATP + dCDP <=> ADP + dCTP (R02326, EC 2.7.4.6). Catalysed by nucleoside-diphosphate kinase: 131526354, nme6, nme3, nme4, nme7, nme2a; adenylate/nucleoside-diphosphate kinase: ak9.
7) New starting compound: UDP <=> dUDP. dUDP + Thioredoxin disulfide + H2O <=> Thioredoxin + UDP (R02018, EC 1.17.4.1). Catalysed by ribonucleoside-diphosphate reductase subunit M1: rrm1; ribonucleoside-diphosphate reductase subunit M2: rrm2b, 131527633.
8) dUDP <=> dUTP. ATP + dUDP <=> ADP + dUTP (R02331, EC 2.7.4.6). Catalysed by nucleoside-diphosphate kinase: 131526354, nme6, nme3, nme4, nme7, nme2a; adenylate/nucleoside-diphosphate kinase: ak9.

## Reaction sequence 18 (genes listed for only part of it)
1) UDP-glucose <=> UDP-glucuronate. UDP-glucose + H2O + 2 NAD+ <=> UDP-glucuronate + 2 NADH + 2 H+ (R00286, EC 1.1.1.22). Catalysed by UDPglucose 6-dehydrogenase: ugdh (131536543).
2) UDP-glucuronate <=> beta-D-Glucuronoside. UDP-glucuronate + ROH <=> UDP + beta-D-Glucuronoside (R01383, EC 2.4.1.17). Catalysed by glucuronosyltransferase: ugt5f1 (131524118), 131532995, ugt5a2 (131534667), ugt5a1 (131534668), ugt5a5 (131534669), 131535841, 131535864, 131535873, 131540390, 131540589, 131540591, 131541076, 131541436, ugt5g1 (131544101), ugt5e1 (131545221), 131546878, 131546880, 131546904, 131546905, ugt5d1 (131548408), ugt5g2 (131548805), 131548924, 131548927, 131548929.
3) beta-D-Glucuronoside <=> D-Glucuronate. H2O + beta-D-Glucuronoside <=> D-Glucuronate + Alcohol (R01478, EC 3.2.1.31). Catalysed by beta-glucuronidase: gusb (131541325); klotho: kl (131548472).
4) D-Glucuronate <=> L-Gulonate. L-Gulonate + NADP+ <=> D-Glucuronate + NADPH + H+ (R01481, EC 1.1.1.2). Catalysed by alcohol dehydrogenase (NADP+): akr1a1a (131541579), akr1a1b (131542358).
5) L-Gulonate <=> 3-Dehydro-L-gulonate. L-Gulonate + NAD+ <=> 3-Dehydro-L-gulonate + NADH + H+ (R02640, EC 1.1.1.45). Catalysed by L-gulonate 3-dehydrogenase: cryl1 (131547508).
6) 3-Dehydro-L-gulonate <=> L-Xylulose. Reaction R01905. No gene is listed for this step.
7) L-Xylulose <=> Xylitol. Xylitol + NADP+ <=> L-Xylulose + NADPH + H+ (R01904, EC 1.1.1.10). Catalysed by L-xylulose reductase: dcxr (131551081).
8) Xylitol <=> D-Xylulose. Xylitol + NAD+ <=> D-Xylulose + NADH + H+ (R01896, EC 1.1.1.14). Catalysed by L-iditol 2-dehydrogenase: 131544092, 131544093.
9) D-Xylulose <=> D-Xylulose 5-phosphate. ATP + D-Xylulose <=> ADP + D-Xylulose 5-phosphate (R01639, EC 2.7.1.17). Catalysed by xylulokinase: xylb (131533512).

## Reaction sequence 19 (genes listed for only part of it)
1) Heparan sulfate <=> (GlcA)2 (GlcN)1 (GlcNAc)1 (LIdoA)1 (S)4. Heparan sulfate + H2O <=> Heparan sulfate + G13034 (R07811, EC 3.2.1.166, 3.2.1.-). Catalysed by heparanase: hpse (131528876); heparanase 2: hpse2 (131552550).
2) (GlcA)2 (GlcN)1 (GlcNAc)1 (LIdoA)1 (S)4 <=> (GlcA)2 (GlcN)1 (GlcNAc)1 (LIdoA)1 (S)3. G13034 + H2O <=> G13035 + Sulfate (R07812, EC 3.1.6.13). Catalysed by iduronate 2-sulfatase: ids (131553802).
3) (GlcA)2 (GlcN)1 (GlcNAc)1 (LIdoA)1 (S)3 <=> (GlcA)2 (GlcN)1 (GlcNAc)1 (S)3. G13035 + H2O <=> G13036 + L-Iduronic acid (R07813, EC 3.2.1.76). Catalysed by L-iduronidase: idua (131541083).
4) (GlcA)2 (GlcN)1 (GlcNAc)1 (S)3 <=> (GlcA)2 (GlcN)1 (GlcNAc)1 (S)2. G13036 + H2O <=> G13037 + Sulfate (R07814, EC 3.10.1.1). Catalysed by N-sulfoglucosamine sulfohydrolase: sgsh (131530925).
5) (GlcA)2 (GlcN)1 (GlcNAc)1 (S)2 <=> (GlcA)2 (GlcNAc)2 (S)2. Acetyl-CoA + G13037 <=> CoA + G13038 (R07815, EC 2.3.1.78). Catalysed by heparan-alpha-glucosaminide N-acetyltransferase: hgsnat (131538598), si:dkey-192p21.6 (131552327).
6) (GlcA)2 (GlcNAc)2 (S)2 <=> (GlcA)2 (GlcNAc)1 (S)2. G13038 + H2O <=> G13039 + N-Acetyl-D-glucosamine (R07816, EC 3.2.1.50). Catalysed by alpha-N-acetylglucosaminidase: naglu (131532986).
7) (GlcA)2 (GlcNAc)1 (S)2 <=> (GlcA)2 (GlcNAc)1 (S)1. Reaction R07817. No gene is listed for this step.
8) (GlcA)2 (GlcNAc)1 (S)1 <=> (GlcA)1 (GlcNAc)1 (S)1. G13040 + H2O <=> G09660 + D-Glucuronate (R07818, EC 3.2.1.31). Catalysed by beta-glucuronidase: gusb.
9) (GlcA)1 (GlcNAc)1 (S)1 <=> (GlcA)1 (GlcNAc)1. G09660 + H2O <=> G02632 + Sulfate (R07819, EC 3.1.6.14). Catalysed by N-acetylglucosamine-6-sulfatase: gnsa (131539504), gnsb (131548368).

## Reaction sequence 20
1) (6Z,9Z,12Z,15Z,18Z,21Z)-Tetracosahexaenoyl-CoA => (2E,6Z,9Z,12Z,15Z,18Z,21Z)-Tetracosaheptaenoyl-CoA. (6Z,9Z,12Z,15Z,18Z,21Z)-Tetracosahexaenoyl-CoA + Oxygen <=> (2E,6Z,9Z,12Z,15Z,18Z,21Z)-Tetracosaheptaenoyl-CoA + Hydrogen peroxide (R07934, EC 1.3.3.6). Catalysed by acyl-CoA oxidase: acox1, acox3.
2) (2E,6Z,9Z,12Z,15Z,18Z,21Z)-Tetracosaheptaenoyl-CoA => (3R,6Z,9Z,12Z,15Z,18Z,21Z)-3-Hydroxytetracosahexaenoyl-CoA. (3R,6Z,9Z,12Z,15Z,18Z,21Z)-3-Hydroxytetracosahexaenoyl-CoA <=> (2E,6Z,9Z,12Z,15Z,18Z,21Z)-Tetracosaheptaenoyl-CoA + H2O (R07935, EC 4.2.1.119). Catalysed by (3R)-3-hydroxyacyl-CoA dehydrogenase / 3a,7a,12a-trihydroxy-5b-cholest-24-enoyl-CoA hydratase / enoyl-CoA hydratase 2: hsd17b4 (131545625).
3) (3R,6Z,9Z,12Z,15Z,18Z,21Z)-3-Hydroxytetracosahexaenoyl-CoA => (6Z,9Z,12Z,15Z,18Z,21Z)-3-Oxotetracosahexaenoyl-CoA. (3R,6Z,9Z,12Z,15Z,18Z,21Z)-3-Hydroxytetracosahexaenoyl-CoA + NAD+ <=> (6Z,9Z,12Z,15Z,18Z,21Z)-3-Oxotetracosahexaenoyl-CoA + NADH + H+ (R07936, EC 1.1.1.-). Catalysed by (3R)-3-hydroxyacyl-CoA dehydrogenase / 3a,7a,12a-trihydroxy-5b-cholest-24-enoyl-CoA hydratase / enoyl-CoA hydratase 2: hsd17b4.
4) (6Z,9Z,12Z,15Z,18Z,21Z)-3-Oxotetracosahexaenoyl-CoA => (4Z,7Z,10Z,13Z,16Z,19Z)-Docosahexaenoyl-CoA. (4Z,7Z,10Z,13Z,16Z,19Z)-Docosahexaenoyl-CoA + Acetyl-CoA <=> CoA + (6Z,9Z,12Z,15Z,18Z,21Z)-3-Oxotetracosahexaenoyl-CoA (R07937, EC 2.3.1.16, 2.3.1.176). Catalysed by acetyl-CoA acyltransferase 1: acaa1; sterol carrier protein 2: scp2a (131532620).
5) New starting compound: (6Z,9Z,12Z,15Z,18Z)-Tetracosapentaenoyl-CoA => (2E,6Z,9Z,12Z,15Z,18Z)-Tetracosahexaenoyl-CoA. (6Z,9Z,12Z,15Z,18Z)-Tetracosapentaenoyl-CoA + Oxygen <=> (2E,6Z,9Z,12Z,15Z,18Z)-Tetracosahexaenoyl-CoA + Hydrogen peroxide (R07950, EC 1.3.3.6). Catalysed by acyl-CoA oxidase: acox1, acox3.
6) (2E,6Z,9Z,12Z,15Z,18Z)-Tetracosahexaenoyl-CoA => (3R,6Z,9Z,12Z,15Z,18Z)-3-Hydroxytetracosapentaenoyl-CoA. (3R,6Z,9Z,12Z,15Z,18Z)-3-Hydroxytetracosapentaenoyl-CoA <=> (2E,6Z,9Z,12Z,15Z,18Z)-Tetracosahexaenoyl-CoA + H2O (R07951, EC 4.2.1.119). Catalysed by (3R)-3-hydroxyacyl-CoA dehydrogenase / 3a,7a,12a-trihydroxy-5b-cholest-24-enoyl-CoA hydratase / enoyl-CoA hydratase 2: hsd17b4.
7) (3R,6Z,9Z,12Z,15Z,18Z)-3-Hydroxytetracosapentaenoyl-CoA => (6Z,9Z,12Z,15Z,18Z)-3-Oxotetracosapentaenoyl-CoA. (3R,6Z,9Z,12Z,15Z,18Z)-3-Hydroxytetracosapentaenoyl-CoA + NAD+ <=> (6Z,9Z,12Z,15Z,18Z)-3-Oxotetracosapentaenoyl-CoA + NADH + H+ (R07952, EC 1.1.1.-). Catalysed by (3R)-3-hydroxyacyl-CoA dehydrogenase / 3a,7a,12a-trihydroxy-5b-cholest-24-enoyl-CoA hydratase / enoyl-CoA hydratase 2: hsd17b4.
8) (6Z,9Z,12Z,15Z,18Z)-3-Oxotetracosapentaenoyl-CoA => (4Z,7Z,10Z,13Z,16Z)-Docosapentaenoyl-CoA. (4Z,7Z,10Z,13Z,16Z)-Docosapentaenoyl-CoA + Acetyl-CoA <=> CoA + (6Z,9Z,12Z,15Z,18Z)-3-Oxotetracosapentaenoyl-CoA (R07953, EC 2.3.1.16, 2.3.1.176). Catalysed by acetyl-CoA acyltransferase 1: acaa1; sterol carrier protein 2: scp2a.

## Reaction sequence 21
1) Glycine <=> 5-Aminolevulinate. Succinyl-CoA + Glycine <=> 5-Aminolevulinate + CoA + CO2 (R00830, EC 2.3.1.37). Catalysed by 5-aminolevulinate synthase: alas2 (131546322), alas1 (131549823).
2) 5-Aminolevulinate <=> Porphobilinogen. 2 5-Aminolevulinate <=> Porphobilinogen + 2 H2O (R00036, EC 4.2.1.24). Catalysed by porphobilinogen synthase: 131539474, alad (131540103).
3) Porphobilinogen <=> Hydroxymethylbilane. 4 Porphobilinogen + H2O <=> Hydroxymethylbilane + 4 Ammonia (R00084, EC 2.5.1.61). Catalysed by hydroxymethylbilane synthase: hmbsb (131520394), hmbsa (131540173).
4) Hydroxymethylbilane <=> Uroporphyrinogen III. Hydroxymethylbilane <=> Uroporphyrinogen III + H2O (R03165, EC 4.2.1.75). Catalysed by uroporphyrinogen-III synthase: uros (131551367).
5) Uroporphyrinogen III <=> Coproporphyrinogen III. Uroporphyrinogen III <=> Coproporphyrinogen III + 4 CO2 (R03197, EC 4.1.1.37). Catalysed by uroporphyrinogen decarboxylase: urod (131530520).
6) Coproporphyrinogen III <=> Protoporphyrinogen IX. Coproporphyrinogen III + Oxygen <=> Protoporphyrinogen IX + 2 CO2 + 2 H2O (R03220, EC 1.3.3.3). Catalysed by coproporphyrinogen III oxidase: cpox (131545373).
7) Protoporphyrinogen IX <=> Protoporphyrin. Protoporphyrinogen IX + 3 Oxygen <=> Protoporphyrin + 3 Hydrogen peroxide (R03222, EC 1.3.3.4). Catalysed by protoporphyrinogen/coproporphyrinogen III oxidase: ppox (131522571).
8) Protoporphyrin <=> Heme. Protoporphyrin + Fe2+ <=> Heme + 2 H+ (R00310, EC 4.98.1.1). Catalysed by protoporphyrin/coproporphyrin ferrochelatase: fech (131529361).

## Reaction sequence 22 (genes listed for only part of it)
1) 4-Hydroxybenzoate + all-trans-Polyprenyl diphosphate <=> 4-Hydroxy-3-polyprenylbenzoate. all-trans-Polyprenyl diphosphate + 4-Hydroxybenzoate <=> 4-Hydroxy-3-polyprenylbenzoate + Diphosphate (R05000, EC 2.5.1.39). Catalysed by 4-hydroxybenzoate polyprenyltransferase: coq2 (131540735).
2) 4-Hydroxy-3-polyprenylbenzoate <=> 3,4-Dihydroxy-5-polyprenylbenzoate. 4-Hydroxy-3-polyprenylbenzoate + 2 Reduced [2Fe-2S] ferredoxin + Oxygen + 2 H+ <=> 3,4-Dihydroxy-5-polyprenylbenzoate + 2 Oxidized [2Fe-2S] ferredoxin + H2O (R08770, EC 1.14.15.45). Catalysed by 4-hydroxy-3-polyprenylbenzoate 5-hydroxylase / 2-methoxy-6-polyprenylphenol 4-hydroxylase: coq6 (131523770).
3) 3,4-Dihydroxy-5-polyprenylbenzoate <=> 3-Methoxy-4-hydroxy-5-polyprenylbenzoate. 3,4-Dihydroxy-5-polyprenylbenzoate + S-Adenosyl-L-methionine <=> 3-Methoxy-4-hydroxy-5-polyprenylbenzoate + S-Adenosyl-L-homocysteine (R08771, EC 2.1.1.114). Catalysed by polyprenyldihydroxybenzoate methyltransferase / 3-demethylubiquinol 3-O-methyltransferase: coq3 (131521410).
4) 3-Methoxy-4-hydroxy-5-polyprenylbenzoate <=> 2-Polyprenyl-6-methoxyphenol. 3-Methoxy-4-hydroxy-5-polyprenylbenzoate <=> 2-Polyprenyl-6-methoxyphenol + CO2 (R08772, EC 4.1.1.130). Catalysed by 4-hydroxy-3-methoxy-5-polyprenylbenzoate decarboxylase: coq4 (131540070).
5) 2-Polyprenyl-6-methoxyphenol <=> 2-Methoxy-6-all-trans-polyprenyl-1,4-benzoquinol. 2-Polyprenyl-6-methoxyphenol + 2 Reduced [2Fe-2S] ferredoxin + Oxygen + 2 H+ <=> 2-Methoxy-6-all-trans-polyprenyl-1,4-benzoquinol + 2 Oxidized [2Fe-2S] ferredoxin + H2O (R13426, EC 1.14.15.46). Catalysed by 4-hydroxy-3-polyprenylbenzoate 5-hydroxylase / 2-methoxy-6-polyprenylphenol 4-hydroxylase: coq6.
6) 2-Methoxy-6-all-trans-polyprenyl-1,4-benzoquinol <=> 5-Methoxy-2-methyl-3-(all-trans-polyprenyl)benzene-1,4-diol. S-Adenosyl-L-methionine + 2-Methoxy-6-all-trans-polyprenyl-1,4-benzoquinol <=> S-Adenosyl-L-homocysteine + 5-Methoxy-2-methyl-3-(all-trans-polyprenyl)benzene-1,4-diol (R09737, EC 2.1.1.201). Catalysed by 2-methoxy-6-polyprenyl-1,4-benzoquinol methylase: coq5 (131540689).
7) 5-Methoxy-2-methyl-3-(all-trans-polyprenyl)benzene-1,4-diol => 2-Polyprenyl-3-methyl-6-methoxy-1,4-benzoquinone. Reaction R13456. No gene is listed for this step.
8) 2-Polyprenyl-3-methyl-6-methoxy-1,4-benzoquinone <=> 2-Polyprenyl-3-methyl-5-hydroxy-6-methoxy-1,4-benzoquinone. 2-Polyprenyl-3-methyl-6-methoxy-1,4-benzoquinone + NADH + Oxygen <=> 2-Polyprenyl-3-methyl-5-hydroxy-6-methoxy-1,4-benzoquinone + NAD+ + H2O (R13408, EC 1.14.13.253). Catalysed by 3-demethoxyubiquinone 3-hydroxylase (NADH): 131537718, coq7 (131542598).
9) 2-Polyprenyl-3-methyl-5-hydroxy-6-methoxy-1,4-benzoquinone <=> Ubiquinone. 2-Polyprenyl-3-methyl-5-hydroxy-6-methoxy-1,4-benzoquinone + S-Adenosyl-L-methionine <=> Ubiquinone + S-Adenosyl-L-homocysteine (R08781, EC 2.1.1.64). Catalysed by polyprenyldihydroxybenzoate methyltransferase / 3-demethylubiquinol 3-O-methyltransferase: coq3.

## Reaction sequence 23
1) L-Tryptophan <=> L-Formylkynurenine. L-Tryptophan + Oxygen <=> L-Formylkynurenine (R00678, EC 1.13.11.11, 1.13.11.52). Catalysed by tryptophan 2,3-dioxygenase: tdo2b (131549571), tdo2a (131553800); indoleamine 2,3-dioxygenase: 131545248, ido1 (131545889).
2) L-Formylkynurenine <=> L-Kynurenine. L-Formylkynurenine + H2O <=> Formate + L-Kynurenine (R01959, EC 3.5.1.9). Catalysed by arylformamidase: afmid (131549160).
3) L-Kynurenine <=> 3-Hydroxy-L-kynurenine. L-Kynurenine + Oxygen + NADPH + H+ <=> 3-Hydroxy-L-kynurenine + NADP+ + H2O (R01960, EC 1.14.13.9). Catalysed by kynurenine 3-monooxygenase: 131552671.
4) 3-Hydroxy-L-kynurenine <=> 3-Hydroxyanthranilate. 3-Hydroxy-L-kynurenine + H2O <=> 3-Hydroxyanthranilate + L-Alanine (R02668, EC 3.7.1.3). Catalysed by kynureninase: kynu (131541876).
5) 3-Hydroxyanthranilate <=> 2-Amino-3-carboxymuconate semialdehyde. 3-Hydroxyanthranilate + Oxygen <=> 2-Amino-3-carboxymuconate semialdehyde (R02665, EC 1.13.11.6). Catalysed by 3-hydroxyanthranilate 3,4-dioxygenase: haao (131552135).
6) 2-Amino-3-carboxymuconate semialdehyde <=> 2-Aminomuconate semialdehyde. 2-Amino-3-carboxymuconate semialdehyde <=> 2-Aminomuconate semialdehyde + CO2 (R04323, EC 4.1.1.45). Catalysed by aminocarboxymuconate-semialdehyde decarboxylase: acmsd (131546575).
7) 2-Aminomuconate semialdehyde <=> 2-Aminomuconate. 2-Aminomuconate semialdehyde + NAD+ + H2O <=> 2-Aminomuconate + H+ + NADH (R03889, EC 1.2.1.32). Catalysed by aminomuconate-semialdehyde dehydrogenase: aldh8a1 (131531770).

## Reaction sequence 24
1) Acetyl-CoA <=> Acetoacetyl-CoA. Reaction R00238 (acat2, acat1, acaa2, hadhb, acaa1), as in step 28 of reaction sequence 2.
2) Acetoacetyl-CoA + Acetyl-CoA <=> (S)-3-Hydroxy-3-methylglutaryl-CoA. (S)-3-Hydroxy-3-methylglutaryl-CoA + CoA <=> Acetyl-CoA + H2O + Acetoacetyl-CoA (R01978, EC 2.3.3.10). Catalysed by hydroxymethylglutaryl-CoA synthase: hmgcs1 (131548622).
3) (S)-3-Hydroxy-3-methylglutaryl-CoA <=> (R)-Mevalonate. (R)-Mevalonate + CoA + 2 NADP+ <=> (S)-3-Hydroxy-3-methylglutaryl-CoA + 2 NADPH + 2 H+ (R02082, EC 1.1.1.34). Catalysed by hydroxymethylglutaryl-CoA reductase (NADPH): hmgcrb (131528310), hmgcra (131540343).
4) (R)-Mevalonate <=> (R)-5-Phosphomevalonate. ATP + (R)-Mevalonate <=> ADP + (R)-5-Phosphomevalonate (R02245, EC 2.7.1.36). Catalysed by mevalonate kinase: mvk (131541395).
5) (R)-5-Phosphomevalonate <=> (R)-5-Diphosphomevalonate. ATP + (R)-5-Phosphomevalonate <=> ADP + (R)-5-Diphosphomevalonate (R03245, EC 2.7.4.2). Catalysed by phosphomevalonate kinase: pmvk (131521774).
6) (R)-5-Diphosphomevalonate <=> Isopentenyl diphosphate. ATP + (R)-5-Diphosphomevalonate <=> ADP + Orthophosphate + Isopentenyl diphosphate + CO2 (R01121, EC 4.1.1.33). Catalysed by diphosphomevalonate decarboxylase: mvda (131524881).
7) Isopentenyl diphosphate <=> Dimethylallyl diphosphate (R01123, EC 5.3.3.2). Catalysed by isopentenyl-diphosphate Delta-isomerase: idi1 (131533098).

## Reaction sequence 25
1) Xanthine <=> Urate. Reaction R02103 (xdh), as in step 7 of reaction sequence 16. Alternatively: Reaction R02107 (xdh), as in step 7 of reaction sequence 16.
2) Urate <=> 5-Hydroxyisourate. Urate + Oxygen + H2O <=> 5-Hydroxyisourate + Hydrogen peroxide (R02106, EC 1.7.3.3). Catalysed by urate oxidase: uox (131549846).
3) 5-Hydroxyisourate <=> 5-Hydroxy-2-oxo-4-ureido-2,5-dihydro-1H-imidazole-5-carboxylate. 5-Hydroxyisourate + H2O <=> 5-Hydroxy-2-oxo-4-ureido-2,5-dihydro-1H-imidazole-5-carboxylate (R06601, EC 3.5.2.17). Catalysed by 5-hydroxyisourate hydrolase: uraha (131524562), urahb (131533892).
4) 5-Hydroxy-2-oxo-4-ureido-2,5-dihydro-1H-imidazole-5-carboxylate <=> (S)-Allantoin. 5-Hydroxy-2-oxo-4-ureido-2,5-dihydro-1H-imidazole-5-carboxylate <=> (S)-Allantoin + CO2 (R06604, EC 4.1.1.97). Catalysed by 2-oxo-4-hydroxy-4-carboxy-5-ureidoimidazoline decarboxylase: urad (131533467).
5) (S)-Allantoin <=> Allantoate. (S)-Allantoin + H2O <=> Allantoate (R02425, EC 3.5.2.5). Catalysed by allantoinase: zgc:103559 (131542755).
6) Allantoate <=> Urea. Allantoate + H2O <=> (S)-Ureidoglycolate + Urea (R02422, EC 3.5.3.4). Catalysed by allantoicase: allc (131527131).

## Reaction sequence 26
1) Cholesterol <=> 20alpha-Hydroxycholesterol. Cholesterol + Oxygen + 2 H+ + 2 Reduced adrenal ferredoxin <=> 20alpha-Hydroxycholesterol + H2O + 2 Oxidized adrenal ferredoxin (R01454, EC 1.14.15.6). Catalysed by cholesterol monooxygenase (side-chain-cleaving): 131534851.
2) 20alpha-Hydroxycholesterol <=> 20alpha,22beta-Dihydroxycholesterol. 20alpha-Hydroxycholesterol + Oxygen + 2 Reduced adrenal ferredoxin + 2 H+ <=> 20alpha,22beta-Dihydroxycholesterol + H2O + 2 Oxidized adrenal ferredoxin (R04854, EC 1.14.15.6). Catalysed by cholesterol monooxygenase (side-chain-cleaving): 131534851.
3) From the substrate of step 1: Cholesterol <=> 22(R)-Hydroxycholesterol. Cholesterol + Oxygen + 2 Reduced adrenal ferredoxin + 2 H+ <=> 22(R)-Hydroxycholesterol + H2O + 2 Oxidized adrenal ferredoxin (R02723, EC 1.14.15.6). Catalysed by cholesterol monooxygenase (side-chain-cleaving): 131534851.
4) 22(R)-Hydroxycholesterol <=> 20alpha,22beta-Dihydroxycholesterol. 22(R)-Hydroxycholesterol + Oxygen + 2 Reduced adrenal ferredoxin + 2 H+ <=> 20alpha,22beta-Dihydroxycholesterol + H2O + 2 Oxidized adrenal ferredoxin (R04855, EC 1.14.15.6). Catalysed by cholesterol monooxygenase (side-chain-cleaving): 131534851.
5) 20alpha,22beta-Dihydroxycholesterol <=> Pregnenolone. 20alpha,22beta-Dihydroxycholesterol + Oxygen + 2 Reduced adrenal ferredoxin + 2 H+ <=> 4-Methylpentanal + Pregnenolone + 2 H2O + 2 Oxidized adrenal ferredoxin (R03933, EC 1.14.15.6). Catalysed by cholesterol monooxygenase (side-chain-cleaving): 131534851.
6) Pregnenolone <=> Progesterone. Pregnenolone + NAD+ <=> Progesterone + NADH + H+ (R02216, EC 1.1.1.145, 5.3.3.1). Catalysed by 3beta-hydroxy-Delta5-steroid dehydrogenase / steroid Delta-isomerase: hsd3b1 (131546787).

## Reaction sequence 27
1) Pregnenolone <=> 17alpha-Hydroxypregnenolone. Pregnenolone + [Reduced NADPH---hemoprotein reductase] + Oxygen <=> 17alpha-Hydroxypregnenolone + [Oxidized NADPH---hemoprotein reductase] + H2O (R03783, EC 1.14.14.19). Catalysed by steroid 17alpha-monooxygenase / 17alpha-hydroxyprogesterone deacetylase: 131532047, cyp17a1 (131552199).
2) 17alpha-Hydroxypregnenolone <=> Dehydroepiandrosterone. 17alpha-Hydroxypregnenolone + [Reduced NADPH---hemoprotein reductase] + Oxygen <=> Dehydroepiandrosterone + Acetate + [Oxidized NADPH---hemoprotein reductase] + H2O (R08517, EC 1.14.14.32). Catalysed by steroid 17alpha-monooxygenase / 17alpha-hydroxyprogesterone deacetylase: 131532047, cyp17a1.
3) Dehydroepiandrosterone <=> Androstenedione. Dehydroepiandrosterone + NAD+ <=> Androstenedione + NADH + H+ (R01837, EC 1.1.1.145, 5.3.3.1). Catalysed by 3beta-hydroxy-Delta5-steroid dehydrogenase / steroid Delta-isomerase: hsd3b1.
4) Androstenedione <=> 19-Hydroxyandrost-4-ene-3,17-dione. Androstenedione + [Reduced NADPH---hemoprotein reductase] + Oxygen <=> 19-Hydroxyandrost-4-ene-3,17-dione + [Oxidized NADPH---hemoprotein reductase] + H2O (R01840, EC 1.14.14.14). Catalysed by aromatase: cyp19a1a (131524768), cyp19a1b (131534839).
5) 19-Hydroxyandrost-4-ene-3,17-dione <=> 19-Oxoandrost-4-ene-3,17-dione. 19-Hydroxyandrost-4-ene-3,17-dione + [Reduced NADPH---hemoprotein reductase] + Oxygen <=> 19-Oxoandrost-4-ene-3,17-dione + [Oxidized NADPH---hemoprotein reductase] + 2 H2O (R04759, EC 1.14.14.14). Catalysed by aromatase: cyp19a1a, cyp19a1b.
6) 19-Oxoandrost-4-ene-3,17-dione <=> Estrone. 19-Oxoandrost-4-ene-3,17-dione + Oxygen + [Reduced NADPH---hemoprotein reductase] <=> Estrone + Formate + [Oxidized NADPH---hemoprotein reductase] + H2O (R02351, EC 1.14.14.14). Catalysed by aromatase: cyp19a1a, cyp19a1b.

## Reaction sequence 28
1) Uracil <=> 5,6-Dihydrouracil. 5,6-Dihydrouracil + NADP+ <=> Uracil + NADPH + H+ (R00978, EC 1.3.1.2). Catalysed by dihydropyrimidine dehydrogenase (NADP+): dpydb (131532634), dpyda.1 (131533613).
2) 5,6-Dihydrouracil <=> 3-Ureidopropionate. 5,6-Dihydrouracil + H2O <=> 3-Ureidopropionate (R02269, EC 3.5.2.2). Catalysed by dihydropyrimidinase: dpys (131522188).
3) 3-Ureidopropionate <=> beta-Alanine. 3-Ureidopropionate + H2O <=> beta-Alanine + CO2 + Ammonia (R00905, EC 3.5.1.6). Catalysed by beta-ureidopropionase: upb1 (131545580).
4) New starting compound: Thymine <=> (R)-5,6-Dihydrothymine. (R)-5,6-Dihydrothymine + NADP+ <=> Thymine + NADPH + H+ (R01415, EC 1.3.1.2). Catalysed by dihydropyrimidine dehydrogenase (NADP+): dpydb, dpyda.1.
5) (R)-5,6-Dihydrothymine <=> (R)-3-Ureidoisobutyrate. (R)-5,6-Dihydrothymine + H2O <=> (R)-3-Ureidoisobutyrate (R03055, EC 3.5.2.2). Catalysed by dihydropyrimidinase: dpys.
6) (R)-3-Ureidoisobutyrate <=> (R)-3-Amino-2-methylpropanoate. (R)-3-Ureidoisobutyrate + H2O <=> (R)-3-Amino-2-methylpropanoate + CO2 + Ammonia (R04666, EC 3.5.1.6). Catalysed by beta-ureidopropionase: upb1.

## Reaction sequence 29
1) L-Tyrosine <=> 3-(4-Hydroxyphenyl)pyruvate. L-Tyrosine + 2-Oxoglutarate <=> 3-(4-Hydroxyphenyl)pyruvate + L-Glutamate (R00734, EC 2.6.1.1, 2.6.1.5). Catalysed by tyrosine aminotransferase: tat; aspartate aminotransferase, cytoplasmic: got1l1 (131546349), got1 (131552672); aspartate aminotransferase, mitochondrial: got2a (131524887), got2b (131544357). Alternatively: L-Tyrosine + H2O + Oxygen <=> 3-(4-Hydroxyphenyl)pyruvate + Ammonia + Hydrogen peroxide (R00729, EC 1.4.3.2). Catalysed by L-amino-acid oxidase: il4i1 (131520712).
2) 3-(4-Hydroxyphenyl)pyruvate <=> Homogentisate. 3-(4-Hydroxyphenyl)pyruvate + Oxygen <=> Homogentisate + CO2 (R02521, EC 1.13.11.27). Catalysed by 4-hydroxyphenylpyruvate dioxygenase: hpda (131540372), hpdb (131545998).
3) Homogentisate <=> 4-Maleylacetoacetate. Homogentisate + Oxygen <=> 4-Maleylacetoacetate (R02519, EC 1.13.11.5). Catalysed by homogentisate 1,2-dioxygenase: hgd (131533576).
4) 4-Maleylacetoacetate <=> 4-Fumarylacetoacetate (R03181, EC 5.2.1.2). Catalysed by maleylacetoacetate isomerase: gstz1 (131523772).
5) 4-Fumarylacetoacetate <=> Acetoacetate + Fumarate. Acetoacetate + Fumarate <=> 4-Fumarylacetoacetate + H2O (R01364, EC 3.7.1.2). Catalysed by fumarylacetoacetase: fah (131543324).

## Reaction sequence 30
1) GTP <=> Formamidopyrimidine nucleoside triphosphate. GTP + H2O <=> Formamidopyrimidine nucleoside triphosphate (R00428, EC 3.5.4.16). Catalysed by GTP cyclohydrolase IA: gch1 (131523158), gch2 (131551610).
2) Formamidopyrimidine nucleoside triphosphate <=> 2,5-Diaminopyrimidine nucleoside triphosphate. Formamidopyrimidine nucleoside triphosphate + H2O <=> 2,5-Diaminopyrimidine nucleoside triphosphate + Formate (R05046, EC 3.5.4.16). Catalysed by GTP cyclohydrolase IA: gch1, gch2.

Name of this pathway: Metabolic pathways - Onychostoma macrolepis
KEGG pathway omc01100
